Gut microbiome atlas model msp_0190: Folate biosynthesis
Organism: Bacteroides sp. CAG:530 (metagenomic species pangenome msp_0190)
16 reactions.
The model file names no subsystems; reactions are grouped by the subsystem or pathway that their identifiers have in BiGG, VMH, KEGG or MetaCyc, so a group may be only a fragment of its pathway.

- H2O + GTP => Formamidopyrimidine nucleoside triphosphate in the cytosol. GTP 7,8-8,9-dihydrolase (EC 3.5.4.16), no gene assigned.
- H2O + Formamidopyrimidine nucleoside triphosphate <=> Formate + H+ + 2,5-Diaminopyrimidine nucleoside triphosphate in the cytosol. Formamidopyrimidine nucleoside triphosphate 7,8-8,9-dihydrolase (EC 3.5.4.16), no gene assigned.
- 2,5-Diaminopyrimidine nucleoside triphosphate <=> 2,5-Diamino-6-(5'-triphosphoryl-3',4'-trihydroxy-2'-oxopentyl)- amino-4-oxopyrimidine in the cytosol. GTP 7,8-8,9-dihydrolase (EC 3.5.4.16, 6.-.-.-), no gene assigned.
- 2,5-Diamino-6-(5'-triphosphoryl-3',4'-trihydroxy-2'-oxopentyl)- amino-4-oxopyrimidine => H2O + 7,8-Dihydroneopterin 3'-triphosphate in the cytosol. 2-Amino-4-hydroxy-6-(erythro-1,2,3-trihydroxypropyl) (EC 3.5.4.16), no gene assigned.
- 7,8-Dihydroneopterin 3'-triphosphate <=> H+ + Triphosphate + 6-Pyruvoyltetrahydropterin in the cytosol. 2-Amino-4-hydroxy-6-(erythro-1,2,3-trihydroxypropyl) (EC 4.2.3.12), no gene assigned.
- 3 H2O + 7,8-Dihydroneopterin 3'-triphosphate => 3 Phosphate + 3 H+ + Dihydroneopterin in the cytosol. 2-Amino-4-hydroxy-6-(erythro-1,2,3-trihydroxypropyl) (EC 3.1.3.1), no gene assigned.
- Dihydroneopterin <=> Glycolaldehyde + 6-hydroxymethyl dihydropterin in the cytosol. 2-Amino-4-hydroxy-6-(D-erythro-1,2,3-trihydroxypropyl)-7,8- (EC 4.1.2.25), no gene assigned.
- ABEE + 6-hydroxymethyl dihydropterin => H2O + Dihydropteroate in the cytosol. 2-Amino-4-hydroxy-6-hydroxymethyl-7,8-dihydropteridine:4- (EC 2.5.1.15), no gene assigned.
- ATP + L-Glutamate + Dihydropteroate => ADP + Phosphate + H+ + Dihydrofolate in the cytosol. 7,8-dihydropteroate:L-glutamate ligase (ADP-forming) (EC 6.3.2.12, 6.3.2.17), no gene assigned.
- ATP + 6-hydroxymethyl dihydropterin => AMP + 2-Amino-4-hydroxy-6-hydroxymethyl-7-8-dihydropteridinediphosphate in the cytosol. ATP:2-amino-4-hydroxy-6-hydroxymethyl-7,8-dihydropteridine (EC 2.7.6.3), no gene assigned.
- ABEE + 2-Amino-4-hydroxy-6-hydroxymethyl-7-8-dihydropteridinediphosphate => PPi + Dihydropteroate in the cytosol. 2-Amino-4-hydroxy-6-hydroxymethyl-7,8-dihydropteridine- (EC 2.5.1.15), no gene assigned.
- L-Glutamine + Chorismate => L-Glutamate + ADC in the cytosol. chorismate:L-glutamine aminotransferase (EC 2.6.1.85), no gene assigned.
- ATP + L-Glutamate + Tetrahydrofolate => ADP + Phosphate + H+ + THF-L-glutamate in the cytosol. Tetrahydrofolate:L-glutamate gamma-ligase (ADP-forming) (EC 6.3.2.17), no gene assigned.
- ADC => Pyruvate + H+ + ABEE in the cytosol. 4-amino-4-deoxychorismate pyruvate-lyase (EC 4.1.3.38), no gene assigned.
- NADH + H+ + Dihydrobiopterin => NAD + Tetrahydrobiopterin in the cytosol. NADH:6,7-dihydropteridine oxidoreductase (EC 1.5.1.34), no gene assigned.
- NADPH + H+ + Dihydrobiopterin => NADP + Tetrahydrobiopterin in the cytosol. NADPH:6,7-dihydropteridine oxidoreductase (EC 1.5.1.34), no gene assigned.